Escherichia coli W3110 (ModelSEED/ProjectNotebooks): Fatty acid biosynthesis
Organism: Escherichia coli str. K-12 substr. W3110
32 reactions and 10 genes.
The model file names no subsystems; reactions are grouped by the subsystem or pathway that their identifiers have in BiGG, VMH, KEGG or MetaCyc, so a group may be only a fragment of its pathway.

1. Palmitate:CoA ligase (AMP-forming), EC 6.2.1.3
   H+ + Palmitate + ATP + CoA => AMP + PPi + Palmitoyl-CoA  (cytosol)
   Genes: peg_1760 or peg_1657

2. hexadecanoyl-ACP:[acyl-carrier-protein] transferase
   hexadecanoyl-acp + CoA <=> ACP + Palmitoyl-CoA  (cytosol)
   Genes: peg_1054

3. malonyl-ACP:[acyl-carrier-protein] transferase, EC 2.3.1.39, 2.3.1.85, 2.3.1.86
   ACP + Malonyl-CoA <=> Malonyl-acyl-carrierprotein- + CoA  (cytosol)
   Genes: peg_1054

4. hexanoyl-[acyl-carrier protein]:malonyl-[acyl-carrier-protein], EC 2.3.1.179, 2.3.1.180, 2.3.1.41
   Hexanoyl-ACP + H+ + Malonyl-acyl-carrierprotein- => ACP + CO2 + 3-oxooctanoyl-acp  (cytosol)
   Genes: peg_1053 or peg_1057 or peg_2259

5. (3R)-3-Hydroxyoctanoyl-[acyl-carrier-protein]:NADP+ oxidoreductase, EC 1.1.1.100, 2.3.1.85, 2.3.1.86
   NADP + (R)-3-Hydroxyoctanoyl-[acyl-carrier protein] <=> NADPH + H+ + 3-oxooctanoyl-acp  (cytosol)
   Genes: peg_1055

6. acetyl-CoA:[acyl-carrier-protein] S-acetyltransferase, EC 2.3.1.179, 2.3.1.180, 2.3.1.38
   ACP + Acetyl-CoA <=> Acetyl-ACP + CoA  (cytosol)
   Genes: peg_1053 and peg_1057

7. Acyl-[acyl-carrier-protein]:malonyl-[acyl-carrier-protein], EC 2.3.1.179, 2.3.1.180, 2.3.1.41
   H+ + Acetyl-ACP + Malonyl-acyl-carrierprotein- => ACP + Acetoacetyl-ACP + CO2  (cytosol)
   Genes: peg_1053 or peg_1057 or peg_2259

8. (3R)-3-Hydroxybutanoyl-[acyl-carrier protein]:NADP+ oxidoreductase, EC 1.1.1.100, 2.3.1.85, 2.3.1.86
   NADP + (R)-3-Hydroxybutanoyl-[acyl-carrier protein] <=> Acetoacetyl-ACP + NADPH + H+  (cytosol)
   Genes: peg_1055

9. Octanoyl-[acyl-carrier protein]:malonyl-[acyl-carrier-protein], EC 2.3.1.179, 2.3.1.180, 2.3.1.41
   Octanoyl-ACP + H+ + Malonyl-acyl-carrierprotein- => ACP + CO2 + 3-oxodecanoyl-acp  (cytosol)
   Genes: peg_1053 or peg_1057 or peg_2259

10. (3R)-3-Hydroxydecanoyl-[acyl-carrier-protein]:NADP+ oxidoreductase, EC 1.1.1.100, 2.3.1.85, 2.3.1.86
   NADP + (R)-3-Hydroxydecanoyl-[acyl-carrier protein] <=> NADPH + 3-oxodecanoyl-acp + H+  (cytosol)
   Genes: peg_1055

11. Tetradecanoyl-[acyl-carrier protein]:malonyl-[acyl-carrier-protein], EC 2.3.1.179, 2.3.1.180, 2.3.1.41
   Myristoyl-ACP + H+ + Malonyl-acyl-carrierprotein- => ACP + CO2 + 3-oxohexadecanoyl-acp  (cytosol)
   Genes: peg_1053 or peg_1057 or peg_2259

12. (3R)-3-Hydroxypalmitoyl-[acyl-carrier-protein]:NADP+ oxidoreductase, EC 1.1.1.100, 2.3.1.85, 2.3.1.86
   R-3-hydroxypalmitoyl-acyl-carrierprotein- + NADP <=> NADPH + H+ + 3-oxohexadecanoyl-acp  (cytosol)
   Genes: peg_1055

13. dodecanoyl-[acyl-carrier-protein]:malonyl-[acyl-carrier-protein], EC 2.3.1.179, 2.3.1.180, 2.3.1.41
   H+ + Dodecanoyl-ACP + Malonyl-acyl-carrierprotein- => ACP + CO2 + 3-oxotetradecanoyl-acp  (cytosol)
   Genes: peg_1053 or peg_1057 or peg_2259

14. (3R)-3-Hydroxytetradecanoyl-[acyl-carrier-protein]:NADP+, EC 1.1.1.100, 2.3.1.85, 2.3.1.86
   NADP + HMA <=> NADPH + 3-oxotetradecanoyl-acp + H+  (cytosol)
   Genes: peg_1055

15. butyryl-[acyl-carrier protein]:malonyl-[acyl-carrier-protein], EC 2.3.1.179, 2.3.1.180, 2.3.1.41
   Butyryl-ACP + H+ + Malonyl-acyl-carrierprotein- => ACP + CO2 + 3-Oxohexanoyl-[acp]  (cytosol)
   Genes: peg_1053 or peg_1057 or peg_2259

16. (3R)-3-Hydroxyhexanoyl-[acyl-carrier-protein]:NADP+ oxidoreductase, EC 1.1.1.100, 2.3.1.85, 2.3.1.86
   NADP + D-3-Hydroxyhexanoyl-[acp] <=> NADPH + 3-Oxohexanoyl-[acp] + H+  (cytosol)
   Genes: peg_1055

17. Decanoyl-[acyl-carrier protein]:malonyl-[acyl-carrier-protein], EC 2.3.1.179, 2.3.1.180, 2.3.1.41
   Decanoyl-ACP + H+ + Malonyl-acyl-carrierprotein- => ACP + CO2 + 3-oxododecanoyl-acp  (cytosol)
   Genes: peg_1053 or peg_1057 or peg_2259

18. (3R)-3-Hydroxydodecanoyl-[acyl-carrier-protein]:NADP+ oxidoreductase, EC 1.1.1.100, 2.3.1.85, 2.3.1.86
   NADP + D-3-Hydroxydodecanoyl-[acp] <=> NADPH + 3-oxododecanoyl-acp + H+  (cytosol)
   Genes: peg_1055

19. (3R)-3-Hydroxybutanoyl-[acyl-carrier-protein] hydro-lyase, EC 4.2.1.58
   (R)-3-Hydroxybutanoyl-[acyl-carrier protein] <=> But-2-enoyl-[acyl-carrier protein] + H2O  (cytosol)
   Genes: peg_176 or peg_920

20. Butyryl-[acyl-carrier protein]:malonyl-CoA, EC 1.3.1.9, 2.3.1.86
   But-2-enoyl-[acyl-carrier protein] + NADH + H+ => NAD + Butyryl-ACP  (cytosol)
   Genes: peg_1250

21. (3R)-3-Hydroxybutanoyl-[acyl-carrier-protein] hydro-lyase, EC 2.3.1.85, 2.3.1.86, 4.2.1.58
   D-3-Hydroxydodecanoyl-[acp] <=> H2O + (2E)-Dodecenoyl-[acp]  (cytosol)
   Genes: peg_176 or peg_920

22. Dodecanoyl-[acyl-carrier protein]:malonyl-CoA, EC 1.3.1.9, 2.3.1.86
   NADH + (2E)-Dodecenoyl-[acp] + H+ => NAD + Dodecanoyl-ACP  (cytosol)
   Genes: peg_1250

23. (3R)-3-Hydroxypalmitoyl-[acyl-carrier-protein] hydro-lyase, EC 2.3.1.85, 2.3.1.86, 4.2.1.61
   R-3-hydroxypalmitoyl-acyl-carrierprotein- <=> H2O + (2E)-Hexadecenoyl-[acp]  (cytosol)
   Genes: peg_176 or peg_920

24. Hexadecanoyl-[acyl-carrier protein]:malonyl-CoA, EC 1.3.1.9, 2.3.1.86
   NADH + H+ + (2E)-Hexadecenoyl-[acp] => NAD + hexadecanoyl-acp  (cytosol)
   Genes: peg_1250

25. (3R)-3-Hydroxybutanoyl-[acyl-carrier-protein] hydro-lyase, EC 2.3.1.85, 2.3.1.86, 4.2.1.58
   (R)-3-Hydroxydecanoyl-[acyl-carrier protein] <=> H2O + (2E)-Decenoyl-[acp]  (cytosol)
   Genes: peg_176 or peg_920

26. Decanoyl-[acyl-carrier protein]:malonyl-CoA, EC 1.3.1.9, 2.3.1.86
   NADH + H+ + (2E)-Decenoyl-[acp] => NAD + Decanoyl-ACP  (cytosol)
   Genes: peg_1250

27. (3R)-3-Hydroxybutanoyl-[acyl-carrier-protein] hydro-lyase, EC 2.3.1.85, 2.3.1.86, 4.2.1.58
   (R)-3-Hydroxyoctanoyl-[acyl-carrier protein] <=> H2O + (2E)-Octenoyl-[acp]  (cytosol)
   Genes: peg_176 or peg_920

28. Octanoyl-[acyl-carrier protein]:malonyl-CoA, EC 1.3.1.9, 2.3.1.86
   NADH + H+ + (2E)-Octenoyl-[acp] => Octanoyl-ACP + NAD  (cytosol)
   Genes: peg_1250

29. (3R)-3-Hydroxybutanoyl-[acyl-carrier-protein] hydro-lyase, EC 2.3.1.85, 2.3.1.86, 4.2.1.58
   D-3-Hydroxyhexanoyl-[acp] <=> H2O + (2E)-Hexenoyl-[acp]  (cytosol)
   Genes: peg_176 or peg_920

30. Hexanoyl-[acyl-carrier protein]:malonyl-CoA, EC 1.3.1.9, 2.3.1.86
   NADH + (2E)-Hexenoyl-[acp] + H+ => Hexanoyl-ACP + NAD  (cytosol)
   Genes: peg_1250

31. (3R)-3-Hydroxypalmitoyl-[acyl-carrier-protein] hydro-lyase, EC 2.3.1.85, 2.3.1.86, 4.2.1.59
   HMA <=> (2E)-Tetradecenoyl-[acp] + H2O  (cytosol)
   Genes: peg_176 or peg_920

32. Tetradecanoyl-[acyl-carrier protein]:malonyl-CoA, EC 1.3.1.9, 2.3.1.86
   (2E)-Tetradecenoyl-[acp] + NADH + H+ => NAD + Myristoyl-ACP  (cytosol)
   Genes: peg_1250